Stanieria-Cyanosphaera (paromita98/RECONSTRUCTION-OF-GENOME-SCALE-METABOLIC-MODEL): cholesterol degradation to androstenedione I (cholesterol oxidase)
Organism: Stanieria cyanosphaera
38 reactions.

- CoA + 3-Oxoadipyl-CoA -> Acetyl-CoA + Succinyl-CoA in the cytosol. Succinyl-CoA:acetyl-CoA C-acyltransferase (EC 2.3.1.9, 2.3.1.16), no gene assigned. KEGG R00829; MetaNetX MNXR94967.
- Acetyl-CoA + Propionyl-CoA <-> CoA + 2-Methylacetoacetyl-CoA in the cytosol. acetyl-CoA:propanoyl-CoA 2-C-acetyltransferase (EC 2.3.1.9, 2.3.1.16), no gene assigned. KEGG R00927; MetaNetX MNXR95195.
- Acetyl-CoA + Butyryl-CoA <-> CoA + 3-Oxohexanoyl-CoA in the cytosol. butanoyl-CoA:acetyl-CoA C-butanoyltransferase (EC 2.3.1.9, 2.3.1.16), no gene assigned. KEGG R01177; MetaNetX MNXR95196.
- NAD + (S)-Hydroxyhexanoyl-CoA <-> H+ + NADH + 3-Oxohexanoyl-CoA in the cytosol. (S)-Hydroxyhexanoyl-CoA:NAD+ oxidoreductase (EC 1.1.1.35), no gene assigned. KEGG R04748; MetaNetX MNXR100543.
- Acetyl-CoA + Octanoyl-CoA <-> CoA + 3-Oxodecanoyl-CoA in the cytosol. Octanoyl-CoA:acetyl-CoA C-acyltransferase (EC 2.3.1.9, 2.3.1.16), no gene assigned. KEGG R03778; MetaNetX MNXR95198.
- NAD + (S)-Hydroxydecanoyl-CoA <-> H+ + NADH + 3-Oxodecanoyl-CoA in the cytosol. (S)-Hydroxydecanoyl-CoA:NAD+ oxidoreductase (EC 1.1.1.35), no gene assigned. KEGG R04743; MetaNetX MNXR100545.
- Acetyl-CoA + Myristoyl-CoA <-> CoA + 3-Oxopalmitoyl-CoA in the cytosol. myristoyl-CoA:acetylCoA C-myristoyltransferase (EC 2.3.1.9, 2.3.1.16), no gene assigned. KEGG R03991; MetaNetX MNXR95203.
- NAD + (S)-3-Hydroxyhexadecanoyl-CoA <-> H+ + NADH + 3-Oxopalmitoyl-CoA in the cytosol. (S)-3-Hydroxyhexadecanoyl-CoA:NAD+ oxidoreductase (EC 1.1.1.35), no gene assigned. KEGG R04737; MetaNetX MNXR100548.
- Acetyl-CoA + Decanoyl-CoA <-> CoA + 3-Oxododecanoyl-CoA in the cytosol. Decanoyl-CoA:acetyl-CoA C-acyltransferase (EC 2.3.1.9, 2.3.1.16), no gene assigned. KEGG R04742; MetaNetX MNXR95200.
- NAD + (S)-3-Hydroxydodecanoyl-CoA <-> H+ + NADH + 3-Oxododecanoyl-CoA in the cytosol. (S)-3-Hydroxydodecanoyl-CoA:NAD+ oxidoreductase (EC 1.1.1.35), no gene assigned. KEGG R04741; MetaNetX MNXR100546.
- Acetyl-CoA + Hexanoyl-CoA <-> CoA + 3-Oxooctanoyl-CoA in the cytosol. Hexanoyl-CoA:acetyl-CoA C-acyltransferase (EC 2.3.1.9, 2.3.1.16), no gene assigned. KEGG R04747; MetaNetX MNXR109092.
- NAD + (S)-Hydroxyoctanoyl-CoA <-> H+ + NADH + 3-Oxooctanoyl-CoA in the cytosol. (S)-Hydroxyoctanoyl-CoA:NAD+ oxidoreductase (EC 1.1.1.35), no gene assigned. KEGG R04745; MetaNetX MNXR100544.
- CoA + Benzoyl acetyl-CoA <-> H+ + Acetyl-CoA + Benzoyl-CoA in the cytosol. rxn03796 (EC 2.3.1.9, 2.3.1.16), no gene assigned. KEGG R05506; MetaNetX MNXR109642.
- Acetyl-CoA + Acyl-CoA <-> CoA + 3-Oxoacyl-CoA in the cytosol. Acyl-CoA:acetyl-CoA C-acyltransferase (EC 2.3.1.9, 2.3.1.16), no gene assigned. KEGG R00391; MetaNetX MNXR100928.
- NAD + (S)-3-Hydroxyacyl-CoA <-> H+ + NADH + 3-Oxoacyl-CoA in the cytosol. (3S)-3-Hydroxyacyl-CoA:NAD+ oxidoreductase (EC 1.1.1.35), no gene assigned. KEGG R01778; MetaNetX MNXR100551.
- Acetyl-CoA + Lauroyl-CoA <-> CoA + 3-Oxotetradecanoyl-CoA in the cytosol. Lauroyl-CoA:acetyl-CoA C-acyltransferase (EC 2.3.1.9, 2.3.1.16), no gene assigned. KEGG R03858; MetaNetX MNXR95201.
- H+ + NADH + 3-Oxotetradecanoyl-CoA -> NAD + (S)-3-Hydroxytetradecanoyl-CoA in the cytosol. (S)-3-Hydroxytetradecanoyl-CoA:NAD+ oxidoreductase (EC 1.1.1.35), no gene assigned. KEGG R04739; MetaNetX MNXR100547.
- Acetyl-CoA + OPC6-CoA <-> CoA + 3-Oxo-OPC8-CoA in the cytosol. rxn07681 (EC 2.3.1.9, 2.3.1.16), no gene assigned. KEGG R07891; MetaNetX MNXR111474.
- NAD + 3-Hydroxy-OPC8-CoA <-> H+ + NADH + 3-Oxo-OPC8-CoA in the cytosol. rxn07680 (EC 1.1.1.35), no gene assigned. KEGG R07890; MetaNetX MNXR111473.
- Acetyl-CoA + OPC4-CoA <-> CoA + 3-Oxo-OPC6-CoA in the cytosol. rxn07685 (EC 2.3.1.9, 2.3.1.16), no gene assigned. KEGG R07895; MetaNetX MNXR111478.
- NAD + 3-Hydroxy-OPC6-CoA <-> H+ + NADH + 3-Oxo-OPC6-CoA in the cytosol. rxn07684 (EC 1.1.1.35), no gene assigned. KEGG R07894; MetaNetX MNXR111477.
- Acetyl-CoA + (+)-7-Isojasmonic acid CoA <-> CoA + 3-Oxo-OPC4-CoA in the cytosol. rxn07689 (EC 2.3.1.9, 2.3.1.16), no gene assigned. KEGG R07899; MetaNetX MNXR111482.
- NAD + 3-Hydroxy-OPC4-CoA <-> H+ + NADH + 3-Oxo-OPC4-CoA in the cytosol. rxn07688 (EC 1.1.1.35), no gene assigned. KEGG R07898; MetaNetX MNXR111481.
- Acetyl-CoA + (4Z,7Z,10Z,13Z,16Z,19Z)-Docosahexaenoyl-CoA <-> CoA + (6Z,9Z,12Z,15Z,18Z,21Z)-3-Oxotetracosahexa-6,9,12,15,18,21-enoyl-CoA in the cytosol. rxn07727 (EC 2.3.1.9, 2.3.1.16), no gene assigned. KEGG R07937; MetaNetX MNXR111520.
- Acetyl-CoA + (4Z,7Z,10Z,13Z,16Z)-Docosapentaenoyl-CoA <-> CoA + (6Z,9Z,12Z,15Z,18Z)-3-Oxotetracosapenta-6,9,12,15,18-enoyl-CoA in the cytosol. rxn07743 (EC 2.3.1.9, 2.3.1.16), no gene assigned. KEGG R07953; MetaNetX MNXR111536.
- CoA + 7-Methyl-3-oxo-6-octenoyl-CoA <-> Acetyl-CoA + 5-Methylhex-4-enoyl-CoA in the cytosol. 7-methyl-3-oxo-6-octenoyl-CoA:acetyl-CoA C-acyltransferase (EC 2.3.1.9, 2.3.1.16), no gene assigned. KEGG R08091; MetaNetX MNXR111670.
- CoA + 5-Methyl-3-oxo-4-hexenoyl-CoA <-> H+ + Acetyl-CoA + Dimethylacryloyl-CoA in the cytosol. 3-methylcrotonyl-CoA:acetyl-CoA C-acyltransferase (EC 2.3.1.9, 2.3.1.16), no gene assigned. KEGG R08095; MetaNetX MNXR111674.
- NAD + (S)-3-Hydroxybutyryl-CoA <-> H+ + NADH + Acetoacetyl-CoA in the cytosol. (S)-3-Hydroxybutanoyl-CoA:NAD+ oxidoreductase (EC 1.1.1.35), no gene assigned. KEGG R01975; MetaNetX MNXR100541.
- NAD + 3alpha,7alpha,24-Trihydroxy-5beta-cholestanoyl-CoA <-> H+ + NADH + 3alpha,7alpha-Dihydroxy-5beta-24-oxocholestanoyl-CoA in the cytosol. 3alpha,7alpha,24-trihydroxy-5beta-cholestanoyl-CoA:NAD+ oxidoreductase (EC 1.1.1.35), no gene assigned. KEGG R04810; MetaNetX MNXR109134.
- CoA + 3alpha,7alpha-Dihydroxy-5beta-24-oxocholestanoyl-CoA -> Propionyl-CoA + Chenodeoxyglycocholoyl-CoA in the cytosol. acetyl-CoA C-acyltransferase, putative / 3-ketoacyl-CoA thiolase, putative (EC 2.3.1.9, 2.3.1.16), no gene assigned.
- NAD + 3alpha,7alpha,12alpha,24-Tetrahydroxy-5beta-cholestanoyl-CoA <-> H+ + NADH + 3alpha,7alpha,12alpha-Trihydroxy-5beta-24-oxocholestanoyl-CoA in the cytosol. 3alpha,7alpha,12alpha,24-tetrahydroxy-5beta-cholestanoyl-CoA:NAD+ oxidoreductase (EC 1.1.1.35), no gene assigned. KEGG R04812; MetaNetX MNXR109136.
- NAD + (24R,25R)-3alpha,7alpha,12alpha,24-Tetrahydroxy-5beta-cholestan-26- oyl-CoA <-> H+ + NADH + 3alpha,7alpha,12alpha-Trihydroxy-5beta-24-oxocholestanoyl-CoA in the cytosol. 3alpha,7alpha,12alpha,24-tetrahydroxy-5beta-cholestanoyl-CoA:NAD+ oxidoreductase (EC 1.1.1.35), no gene assigned.
- NAD + (Hydroxymethylphenyl)succinyl-CoA <-> H+ + NADH + Benzoylsuccinyl-CoA in the cytosol. (3S)-3-Hydroxyacyl-CoA:NAD+ oxidoreductase (EC 1.1.1.35), no gene assigned. KEGG R05575; MetaNetX MNXR109693.
- H+ + NADH + 3-Oxoadipyl-CoA -> NAD + (3S)-3-Hydroxyadipyl-CoA in the cytosol. (S)-3-hydroxyacyl-CoA:NAD+ oxidoreductase (EC 1.1.1.35), no gene assigned. KEGG R06941; MetaNetX MNXR100555.
- NAD + 3-Hydroxy-5-methylhex-4-enoyl-CoA <-> H+ + NADH + 5-Methyl-3-oxo-4-hexenoyl-CoA in the cytosol. 3-hydroxy-5-methylhex-4-enoyl-CoA:NAD+ oxidoreductase (EC 1.1.1.35), no gene assigned. KEGG R08094; MetaNetX MNXR111673.
- NAD + (S)-3-Hydroxyoctadecanoyl-CoA -> H+ + NADH + 3-Oxostearoyl-CoA in the cytosol. 3-hydroxyacyl-CoA dehydrogenase (3-oxooctadecanoyl-CoA) (EC 1.1.1.35), no gene assigned.
- CoA + 3-Oxostearoyl-CoA -> H+ + Acetyl-CoA + Palmitoyl-CoA in the cytosol. 3-ketoacyl-CoA thiolase (EC 2.3.1.9, 2.3.1.16), no gene assigned.
- NAD + (2R)-3-hydroxy-2-methylpropanoate <-> H+ + NADH + (2S)-2-methyl-3-oxopropanoate in the cytosol. 3-Hydroxy-2-methylpropanoate:NAD+ oxidoreductase (EC 1.1.1.31), no gene assigned.